D-Glutamine and D-glutamate metabolism in Lactobacillus helveticus
Subsystem of Lactobacillus helveticus strain 459_LHEL (Tjmoutinho/Lactobacillus), a genome-scale metabolic model of Lactobacillus helveticus. It holds 3 reactions and 2 genes.
The model file names no subsystems; reactions are grouped by the subsystem or pathway that their identifiers have in BiGG, VMH, KEGG or MetaCyc, so a group may be only a fragment of its pathway.

1. glutamate racemase (rxn00193_c), EC 5.1.1.3
   L-Glutamate <-> D-Glutamate  (cytosol)
   Genes: 1587_._24_._peg_._1075

2. UDP-N-acetylmuramoyl-L-alanine:D-glutamate ligase(ADP-forming) (rxn02008_c), EC 6.3.2.9
   ATP + D-Glutamate + UDP-N-acetylmuramoyl-L-alanine -> ADP + Phosphate + H+ + UDP-N-acetylmuramoyl-L-alanyl-D-glutamate  (cytosol)
   Genes: 1587_._24_._peg_._605

3. UDP-N-acetylmuramate:L-alanine ligase (ADP-forming) (rxn02286_c), EC 6.3.2.8
   ATP + L-Alanine + UDP-MurNAc -> ADP + Phosphate + H+ + UDP-N-acetylmuramoyl-L-alanine  (cytosol)

Genes: 1587_._24_._peg_._605, 1587_._24_._peg_._1075